AGORA2 Streptococcus pneumoniae 2070035: Pentose and glucuronate interconversions
Organism: Streptococcus pneumoniae 2070035
6 reactions and 4 genes.

1. L-arabinitol:NADP oxidoreductase (ABTOXy), EC 1.1.1.21
   L-arabinitol + NADP+ <-> L-arabinose + H+ + NADPH  (cytosol)
   Genes: AMCSP03_RS07110

2. L-arabinose isomerase (ARAI), EC 5.3.1.4
   L-arabinose <-> L-Ribulose  (cytosol)

3. 2-dehydro-3-deoxygluconokinase (DDGLK), EC 2.7.1.178, 2.7.1.45
   2-Dehydro-3-deoxy-D-gluconate + ATP -> 2-Dehydro-3-deoxy-D-gluconate 6-phosphate + ADP + H+  (cytosol)
   Genes: AMCSP03_RS04835

4. L-ribulose-5-phosphate 3-epimerase (RB5PE), EC 5.1.3.22, 5.-.-.-
   L-Ribulose 5-phosphate <-> L-Xylulose 5-phosphate  (cytosol)
   Genes: 914131.3.1875_38.peg

5. L-ribulose-phosphate 4-epimerase (RBP4E), EC 5.1.3.4
   L-Ribulose 5-phosphate <-> D-xylulose 5-phosphate(2-)  (cytosol)
   Genes: AMCSP03_RS12425

6. xylose isomerase (XYLI1), EC 5.3.1.5
   aldehydo-D-xylose <-> D-xylulose  (cytosol)